Bacteria_sp_5 (MetabioinfomicsLab/Sanguineti_2025_code): seed.pwy88
Organism: an organism or community that the file does not name
7 reactions and 3 genes.

reaction | equation | compartment | EC | gene rule | PMID
rxn00213_c0: UTP:alpha-D-glucose-1-phosphate uridylyltransferase | UTP + Glucose-1-phosphate <-> PPi + UDP-glucose | cytosol | 2.7.7.9 | mca_mca_bin_89263_contig_29562_713_9 | -
rxn00695_c0: ATP:alpha-D-glucose-1-phosphate adenylyltransferase | ATP + Glucose-1-phosphate <-> PPi + ADPglucose | cytosol | 2.7.7.27 | mca_mca_bin_89263_contig_70984_924_4 | -
rxn00704_c0: alpha-D-Glucose 1-phosphate 1,6-phosphomutase | Glucose-1-phosphate <-> D-glucose-6-phosphate | cytosol | 5.4.2.2, 2.7.5.1 | mca_mca_bin_89263_contig_149586_1728_2855 | -
rxn00778_c0: D-Ribose 1,5-phosphomutase | Ribose 1-phosphate <-> ribose-5-phosphate | cytosol | 5.4.2.2, 2.7.5.1 | mca_mca_bin_89263_contig_149586_1728_2855 | -
rxn02379_c0: alpha-D-Hexose 1-phosphate 1,6-phosphomutase | alpha-D-Hexose 1-phosphate <-> alpha-D-Hexose 6-phosphate | cytosol | 5.4.2.2, 2.7.5.1 | mca_mca_bin_89263_contig_149586_1728_2855 | -
rxn12204_c0: alpha-D-glucose 1,6-phosphomutase | Glucose-1-phosphate <-> beta-D-Glucose 6-phosphate | cytosol | 5.4.2.2, 2.7.5.1 | mca_mca_bin_89263_contig_149586_1728_2855 | -
rxn15115_c0: D-Ribose 1,5-phosphomutase | Ribose 1-phosphate <-> alpha-D-Ribose 5-phosphate | cytosol | 5.4.2.2, 2.7.5.1 | mca_mca_bin_89263_contig_149586_1728_2855 | -

Genes: mca_mca_bin_89263_contig_29562_713_9, mca_mca_bin_89263_contig_70984_924_4, mca_mca_bin_89263_contig_149586_1728_2855